AGORA 1.03 Brevibacillus agri BAB-2500: Nucleotide salvage pathway
Organism: Brevibacillus agri BAB-2500
4 reactions and 4 genes.

1. Adenine Phosphoribosyltransferase (ADPT), EC 2.4.2.7, 2.4.2.8
   Adenine + 5-Phospho-alpha-D-ribose 1-diphosphate -> AMP + Diphosphate  (cytosol)
   Genes: g.25856.CDS.3107

2. Guanine Phosphoribosyltransferase (GUAPRT), EC 2.4.2.22, 2.4.2.7, 2.4.2.8
   Guanine + 5-Phospho-alpha-D-ribose 1-diphosphate -> GMP + Diphosphate  (cytosol)
   Genes: g.25856.CDS.1959

3. Hypoxanthine Phosphoribosyltransferase (Hypoxanthine) (HXPRT), EC 2.4.2.8
   Hypoxanthine + 5-Phospho-alpha-D-ribose 1-diphosphate -> IMP + Diphosphate  (cytosol)
   Genes: g.25856.CDS.1959

4. uracil phosphoribosyltransferase (UPPRT), EC 2.4.2.9
   5-Phospho-alpha-D-ribose 1-diphosphate + uracil -> Diphosphate + UMP  (cytosol)
   Genes: (g.25856.CDS.707 or g.25856.CDS.3357) and (g.25856.CDS.3357)